One subsystem of jmc_SalMet (jeremymchacon/comets_protocols), a genome-scale metabolic model of an organism or community that the file does not name: 3 reactions.
The model file names no subsystems; reactions are grouped by the subsystem or pathway that their identifiers have in BiGG, VMH, KEGG or MetaCyc, so a group may be only a fragment of its pathway.

reaction | equation | compartment | EC | gene rule | PMID
Glycerophosphodiester phosphodiesterase (Glycerophosphoethanolamine) | Sn-Glycero-3-phosphoethanolamine + H2O → Ethanolamine + Glycerol 3-phosphate + H+ | cytosol | 3.1.4.2, 3.1.4.46 | - | -
Glycerophosphodiester phosphodiesterase (Glycerophosphoglycerol) | Glycerophosphoglycerol + H2O → Glycerol 3-phosphate + Glycerol + H+ | cytosol | 3.1.4.46 | - | -
Glycerophosphodiester phosphodiesterase (Glycerophosphoserine) | Glycerophosphoserine + H2O → Glycerol 3-phosphate + H+ + ser-L | cytosol | 3.1.4.46 | - | -

Subsystem: Glycerophospholipid metabolism